EMBL GEMs Parabacteroides distasonis ATCC 8503: Transport
Organism: Parabacteroides distasonis ATCC 8503
58 reactions and 49 genes.
The model file names no subsystems; reactions are grouped by the subsystem or pathway that their identifiers have in BiGG, VMH, KEGG or MetaCyc, so a group may be only a fragment of its pathway.

reaction | equation | compartment | EC | gene rule | PMID
2 Phosphoglycolate transport inout via proton symport | H+ [extracellular space] + 2-Phosphoglycolate [extracellular space] <=> 2-Phosphoglycolate [cytosol] + H+ [cytosol] | several | - | - | -
3  AMP transport inout via proton symport | 3'-AMP [extracellular space] + H+ [extracellular space] <=> H+ [cytosol] + 3'-AMP [cytosol] | several | - | - | -
3  CMP transport in via proton symport | 3'-cmp [extracellular space] + H+ [extracellular space] <=> H+ [cytosol] + 3'-cmp [cytosol] | several | - | - | -
Guanosine 3  phsophate transport inout via proton symport | 3'-GMP [extracellular space] + H+ [extracellular space] <=> H+ [cytosol] + 3'-GMP [cytosol] | several | - | - | -
3  UMP transport in via proton symport | 3'-UMP [extracellular space] + H+ [extracellular space] <=> H+ [cytosol] + 3'-UMP [cytosol] | several | - | - | -
5 Methylthio D ribose transport inout via proton symport | 5-Methylthio-D-ribose [extracellular space] + H+ [extracellular space] <=> 5-Methylthio-D-ribose [cytosol] + H+ [cytosol] | several | - | - | -
Adenosine transport in via proton symport | Adenosine [extracellular space] + H+ [extracellular space] => Adenosine [cytosol] + H+ [cytosol] | several | - | WP_005854986.1 | -
L-arabinose transport via proton symport | L-Arabinose [extracellular space] + H+ [extracellular space] <=> L-Arabinose [cytosol] + H+ [cytosol] | several | - | WP_005855201.1 | -
Calcium efflux  via ABC system | ATP [cytosol] + Calcium [cytosol] + H2O [cytosol] => ADP [cytosol] + H+ [cytosol] + Phosphate [cytosol] + Calcium [extracellular space] | several | 3.6.3, 3.6.3.8 | WP_005854258.1 | -
Cadmium transport out via ABC system | ATP [cytosol] + Cadmium [cytosol] + H2O [cytosol] => ADP [cytosol] + H+ [cytosol] + Phosphate [cytosol] + Cadmium [extracellular space] | several | 3.6.3.46 | WP_011965925.1 | -
Oligo-cellulose (6) transport via ABC system | ATP [cytosol] + H2O [cytosol] + Cellulose (n=6 repeating units) [extracellular space] => ADP [cytosol] + H+ [cytosol] + Phosphate [cytosol] + Cellulose (n=6 repeating units) [cytosol] | several | - | - | -
Choline sulfate transport in via ABC system | ATP [cytosol] + H2O [cytosol] + Choline sulfate [extracellular space] => ADP [cytosol] + H+ [cytosol] + Phosphate [cytosol] + Choline sulfate [cytosol] | several | - | - | -
Citrate transport in via Ni complex | Citrate [extracellular space] + H+ [extracellular space] + Nickel [extracellular space] => Citrate [cytosol] + H+ [cytosol] + Nickel [cytosol] | several | - | - | -
Cobalt (Co+2) transport via diffusion (extracellular to cytoplasm) | Co2+ [cytosol] <=> Co2+ [extracellular space] | several | - | WP_005856648.1 | -
Copper export via ATPase | ATP [cytosol] + Cu2+ [cytosol] + H2O [cytosol] => ADP [cytosol] + H+ [cytosol] + Phosphate [cytosol] + Cu2+ [extracellular space] | several | 3.6.3.4 | WP_011966245.1 | -
Cys Gly transport in via symport | Cys-Gly [extracellular space] + H+ [extracellular space] => Cys-Gly [cytosol] + H+ [cytosol] | several | - | - | -
Cytidine transport in via proton symport | Cytidine [extracellular space] + H+ [extracellular space] => Cytidine [cytosol] + H+ [cytosol] | several | - | WP_005854986.1 | -
D-alanine transport via proton symport | D-Alanine [extracellular space] + H+ [extracellular space] <=> D-Alanine [cytosol] + H+ [cytosol] | several | - | WP_005863901.1 | -
Dodecanoate transport via proton symport | Dodecanoate (n-C12:0) [periplasm] + H+ [periplasm] => Dodecanoate (n-C12:0) [cytosol] + H+ [cytosol] | several | - | - | -
Dextrin transport in via proton symport | H+ [extracellular space] + Dextrin [extracellular space] => H+ [cytosol] + Dextrin [cytosol] | several | - | - | -
Iron (II) transport via ABC system | ATP [cytosol] + H2O [cytosol] + Fe2+ [extracellular space] => ADP [cytosol] + Fe2+ [cytosol] + H+ [cytosol] + Phosphate [cytosol] | several | - | obgE [WP_005854807_1] or WP_008780422.1 | -
D galactose transport in via proton symport | D-Galactose [extracellular space] + H+ [extracellular space] => D-Galactose [cytosol] + H+ [cytosol] | several | - | WP_005858093.1 or WP_011967260.1 | -
Galactitol transport via PEP:Pyr PTS | Phosphoenolpyruvate [cytosol] + Galactitol [extracellular space] => Galactitol 1-phosphate [cytosol] + Pyruvate [cytosol] | several | - | - | -
D-gluconate transport via proton symport, reversible | D-Gluconate [extracellular space] + H+ [extracellular space] <=> D-Gluconate [cytosol] + H+ [cytosol] | several | - | WP_008780488.1 | -
L-glutamate transport via ABC system | ATP [cytosol] + H2O [cytosol] + L-Glutamate [extracellular space] => ADP [cytosol] + L-Glutamate [cytosol] + H+ [cytosol] + Phosphate [cytosol] | several | 3.6.3.21 | WP_005856312.1 and WP_039848575.1 | -
Glucan transport via ATP transporter | ATP [cytosol] + H2O [cytosol] + Beta-1,3/1,4-glucan (Barley, n=6, Glc beta1->3,4 Glc) [extracellular space] => ADP [cytosol] + H+ [cytosol] + Phosphate [cytosol] + Beta-1,3/1,4-glucan (Barley, n=6, Glc beta1->3,4 Glc) [cytosol] | several | - | - | -
Glucan transport via ATP transporter | ATP [cytosol] + H2O [cytosol] + Beta-1,3/1,4-glucan (Barley, n=4, Glc beta1->3,4 Glc) [extracellular space] => ADP [cytosol] + H+ [cytosol] + Phosphate [cytosol] + Beta-1,3/1,4-glucan (Barley, n=4, Glc beta1->3,4 Glc) [cytosol] | several | - | - | -
Glycine betaine transport via ABC system | ATP [cytosol] + H2O [cytosol] + Glycine betaine [extracellular space] => ADP [cytosol] + Glycine betaine [cytosol] + H+ [cytosol] + Phosphate [cytosol] | several | - | WP_005855275.1 and FQN59_RS13910 [WP_005865644_1] and WP_011965883.1 | -
Glycine betaine transport via proton symport, reversible | Glycine betaine [extracellular space] + H+ [extracellular space] <=> Glycine betaine [cytosol] + H+ [cytosol] | several | - | - | -
Glycerol transport via uniport (facilitated diffusion) | Glycerol [extracellular space] => Glycerol [cytosol] | several | - | FQN59_RS17185 [WP_005855011_1] | -
Hexadecanoate transport via proton symport | H+ [periplasm] + Hexadecanoate (n-C16:0) [periplasm] => H+ [cytosol] + Hexadecanoate (n-C16:0) [cytosol] | several | - | WP_080504974.1 | -
Indoleacetaldehyde transport  extracellular | Indole 3 acetaldehyde [cytosol] <=> Indole 3 acetaldehyde [extracellular space] | several | - | - | -
Inositol transport in via proton symport | H+ [extracellular space] + Myo-Inositol [extracellular space] <=> H+ [cytosol] + Myo-Inositol [cytosol] | several | - | WP_011967260.1 | -
Potassium ABC transporter | ATP [cytosol] + H2O [cytosol] + Potassium [extracellular space] => ADP [cytosol] + H+ [cytosol] + Potassium [cytosol] + Phosphate [cytosol] | several | 3.6.3.12 | kdpA [WP_005858471_1] and kdpB [WP_005858473_1] and WP_012056231.1 | -
Laminoribiose transport via ABC-transporter | ATP [cytosol] + H2O [cytosol] + Laminaribiose [extracellular space] => ADP [cytosol] + H+ [cytosol] + Phosphate [cytosol] + Laminaribiose [cytosol] | several | - | - | -
Malate HNa lactate antiporter | L-Lactate [cytosol] + Sodium [cytosol] + 2 H+ [extracellular space] + L-Malate [extracellular space] => 2 H+ [cytosol] + L-Malate [cytosol] + L-Lactate [extracellular space] + Sodium [extracellular space] | several | - | WP_011966954.1 | -
Mannotetraose transport via ABC transporter | ATP [cytosol] + H2O [cytosol] + Mannotetraose [extracellular space] => ADP [cytosol] + H+ [cytosol] + Phosphate [cytosol] + Mannotetraose [cytosol] | several | - | - | -
Magnesium transport via ABC system | ATP [cytosol] + H2O [cytosol] + Magnesium [extracellular space] => ADP [cytosol] + H+ [cytosol] + Magnesium [cytosol] + Phosphate [cytosol] | several | 3.6.3.2 | WP_008772410.1 | -
Magnesium transport in/out via permease (no H+) | Magnesium [extracellular space] => Magnesium [cytosol] | several | - | WP_005856648.1 or mgtE [WP_005861206_1] | -
Manganese transport via ABC system | ATP [cytosol] + H2O [cytosol] + Mn2+ [extracellular space] => ADP [cytosol] + H+ [cytosol] + Mn2+ [cytosol] + Phosphate [cytosol] | several | 3.6.3.35 | WP_005860255.1 and WP_005860257.1 and WP_005863493.1 | -
Manganese transport in via proton symport | H+ [extracellular space] + Mn2+ [extracellular space] => H+ [cytosol] + Mn2+ [cytosol] | several | - | FQN59_RS19370 [WP_008780456_1] | -
Phosphate transport via ABC system | ATP [cytosol] + H2O [cytosol] + Phosphate [extracellular space] => ADP [cytosol] + H+ [cytosol] + 2 Phosphate [cytosol] | several | 3.6.3.27 | WP_005853875.1 or (WP_005853875.1 and WP_005853879.1 and FQN59_RS05570 [WP_005861193_1] and pstA [WP_005867077_1]) | -
Phosphate transport in/out via three Na+ symporter | 3 Sodium [extracellular space] + Phosphate [extracellular space] => 3 Sodium [cytosol] + Phosphate [cytosol] | several | - | WP_005860085.1 | -
L-proline transport via ABC system | ATP [cytosol] + H2O [cytosol] + L-Proline [extracellular space] => ADP [cytosol] + H+ [cytosol] + Phosphate [cytosol] + L-Proline [cytosol] | several | - | WP_005855275.1 and FQN59_RS13910 [WP_005865644_1] and WP_011965883.1 | -
Raffinose transport in via proton symport | H+ [extracellular space] + Raffinose [extracellular space] => H+ [cytosol] + Raffinose [cytosol] | several | - | - | -
Ferredoxin:NAD oxidoreductase ( 2 protons traslocation) | 3 H+ [cytosol] + NAD+ [cytosol] + Ferredoxin (reduced form 4:2) [cytosol] => NADH [cytosol] + 2 H+ [extracellular space] + Ferredoxin (oxidized form 4:2) [cytosol] | several | - | rsxA [WP_005855659_1] and WP_005855661.1 and FQN59_RS18035 [WP_005855664_1] and WP_005855665.1 and WP_005855666.1 and FQN59_RS18030 [WP_008771710_1] | -
Sulfate transport in via proton symport | H+ [extracellular space] + Sulfate [extracellular space] => H+ [cytosol] + Sulfate [cytosol] | several | - | WP_041525712.1 | -
Spermidine transport via ABC system | ATP [cytosol] + H2O [cytosol] + Spermidine [extracellular space] => ADP [cytosol] + H+ [cytosol] + Phosphate [cytosol] + Spermidine [cytosol] | several | 3.6.3.31 | WP_034530417.1 and WP_041525572.1 and WP_041525665.1 and WP_085982053.1 | -
Sulfur diffusion | Sulfur [extracellular space] <=> Sulfur [cytosol] | several | - | none (spontaneous) | -
Taurine transport via ABC system | ATP [cytosol] + H2O [cytosol] + Taurine [extracellular space] => ADP [cytosol] + H+ [cytosol] + Phosphate [cytosol] + Taurine [cytosol] | several | 3.6.3.36 | WP_009017879.1 and WP_011966425.1 | -
Thymidine transport in via proton symport | H+ [extracellular space] + Thymidine [extracellular space] => H+ [cytosol] + Thymidine [cytosol] | several | - | WP_005854986.1 | -
Tetradecanoate transport via proton symport | H+ [periplasm] + Tetradecanoate (n-C14:0) [periplasm] => H+ [cytosol] + Tetradecanoate (n-C14:0) [cytosol] | several | - | - | -
Xanthine transport in via proton symport | H+ [extracellular space] + Xanthine [extracellular space] => H+ [cytosol] + Xanthine [cytosol] | several | - | WP_011966479.1 | -
Xylotriose ABC transport | ATP [cytosol] + H2O [cytosol] + Xylotriose [extracellular space] => ADP [cytosol] + H+ [cytosol] + Phosphate [cytosol] + Xylotriose [cytosol] | several | - | - | -
Oligo-xylan ABC transport | ATP [cytosol] + H2O [cytosol] + Xylan (4 backbone units, 1 glcur side chain) [extracellular space] => ADP [cytosol] + H+ [cytosol] + Phosphate [cytosol] + Xylan (4 backbone units, 1 glcur side chain) [cytosol] | several | - | - | -
Xylobiose ABC transport | ATP [cytosol] + H2O [cytosol] + Xylobiose [extracellular space] => ADP [cytosol] + H+ [cytosol] + Phosphate [cytosol] + Xylobiose [cytosol] | several | - | - | -
D-xylose transport in via proton symport | H+ [extracellular space] + D-Xylose [extracellular space] => H+ [cytosol] + D-Xylose [cytosol] | several | - | WP_011966164.1 or WP_011967260.1 | -
Zinc transport via ABC system | ATP [cytosol] + H2O [cytosol] + Zinc [extracellular space] => ADP [cytosol] + H+ [cytosol] + Phosphate [cytosol] + Zinc [cytosol] | several | 3.6.3.5 | WP_005860255.1 and WP_005860257.1 and WP_005863493.1 | -